modelSCE_PH20 (edkerk/pcSecYeastSpecies): Transport (part 38 of 40)
Organism: Saccharomyces cerevisiae S288C
9745 reactions and 290 genes.
The model file names no subsystems; reactions are grouped by the subsystem or pathway that their identifiers have in BiGG, VMH, KEGG or MetaCyc, so a group may be only a fragment of its pathway.

8951. Importing YLR336C into n
   YLR336C_peptide [cytoplasm] => YLR336C_peptide [nucleus]

8952. export YLR336C subunit from n
   YLR336C_subunit [nucleus] => YLR336C_subunit [cytoplasm]

8953. Importing YLR409C into n
   YLR409C_peptide [cytoplasm] => YLR409C_peptide [nucleus]

8954. export YLR409C subunit from n
   YLR409C_subunit [nucleus] => YLR409C_subunit [cytoplasm]

8955. Importing YLR430W into n
   YLR430W_peptide [cytoplasm] => YLR430W_peptide [nucleus]

8956. export YLR430W subunit from n
   YLR430W_subunit [nucleus] => YLR430W_subunit [cytoplasm]

8957. Importing YLR449W into n
   YLR449W_peptide [cytoplasm] => YLR449W_peptide [nucleus]

8958. export YLR449W subunit from n
   YLR449W_subunit [nucleus] => YLR449W_subunit [cytoplasm]

8959. Importing YML074C into n
   YML074C_peptide [cytoplasm] => YML074C_peptide [nucleus]

8960. export YML074C subunit from n
   YML074C_subunit [nucleus] => YML074C_subunit [cytoplasm]

8961. Importing YML093W into n
   YML093W_peptide [cytoplasm] => YML093W_peptide [nucleus]

8962. export YML093W subunit from n
   YML093W_subunit [nucleus] => YML093W_subunit [cytoplasm]

8963. Importing YMR049C into n
   YMR049C_peptide [cytoplasm] => YMR049C_peptide [nucleus]

8964. export YMR049C subunit from n
   YMR049C_subunit [nucleus] => YMR049C_subunit [cytoplasm]

8965. Importing YMR093W into n
   YMR093W_peptide [cytoplasm] => YMR093W_peptide [nucleus]

8966. export YMR093W subunit from n
   YMR093W_subunit [nucleus] => YMR093W_subunit [cytoplasm]

8967. Importing YMR128W into n
   YMR128W_peptide [cytoplasm] => YMR128W_peptide [nucleus]

8968. export YMR128W subunit from n
   YMR128W_subunit [nucleus] => YMR128W_subunit [cytoplasm]

8969. Importing YMR229C into n
   YMR229C_peptide [cytoplasm] => YMR229C_peptide [nucleus]

8970. export YMR229C subunit from n
   YMR229C_subunit [nucleus] => YMR229C_subunit [cytoplasm]

8971. Importing YMR290C into n
   YMR290C_peptide [cytoplasm] => YMR290C_peptide [nucleus]

8972. export YMR290C subunit from n
   YMR290C_subunit [nucleus] => YMR290C_subunit [cytoplasm]

8973. Importing YNL002C into n
   YNL002C_peptide [cytoplasm] => YNL002C_peptide [nucleus]

8974. export YNL002C subunit from n
   YNL002C_subunit [nucleus] => YNL002C_subunit [cytoplasm]

8975. Importing YNL061W into n
   YNL061W_peptide [cytoplasm] => YNL061W_peptide [nucleus]

8976. export YNL061W subunit from n
   YNL061W_subunit [nucleus] => YNL061W_subunit [cytoplasm]

8977. Importing YNL075W into n
   YNL075W_peptide [cytoplasm] => YNL075W_peptide [nucleus]

8978. export YNL075W subunit from n
   YNL075W_subunit [nucleus] => YNL075W_subunit [cytoplasm]

8979. Importing YNL182C into n
   YNL182C_peptide [cytoplasm] => YNL182C_peptide [nucleus]

8980. export YNL182C subunit from n
   YNL182C_subunit [nucleus] => YNL182C_subunit [cytoplasm]

8981. Importing YNL227C into n
   YNL227C_peptide [cytoplasm] => YNL227C_peptide [nucleus]

8982. export YNL227C subunit from n
   YNL227C_subunit [nucleus] => YNL227C_subunit [cytoplasm]

8983. Importing YNR038W into n
   YNR038W_peptide [cytoplasm] => YNR038W_peptide [nucleus]

8984. export YNR038W subunit from n
   YNR038W_subunit [nucleus] => YNR038W_subunit [cytoplasm]

8985. Importing YNR053C into n
   YNR053C_peptide [cytoplasm] => YNR053C_peptide [nucleus]

8986. export YNR053C subunit from n
   YNR053C_subunit [nucleus] => YNR053C_subunit [cytoplasm]

8987. Importing YNR054C into n
   YNR054C_peptide [cytoplasm] => YNR054C_peptide [nucleus]

8988. export YNR054C subunit from n
   YNR054C_subunit [nucleus] => YNR054C_subunit [cytoplasm]

8989. Importing YOL010W into n
   YOL010W_peptide [cytoplasm] => YOL010W_peptide [nucleus]

8990. export YOL010W subunit from n
   YOL010W_subunit [nucleus] => YOL010W_subunit [cytoplasm]

8991. Importing YOL041C into n
   YOL041C_peptide [cytoplasm] => YOL041C_peptide [nucleus]

8992. export YOL041C subunit from n
   YOL041C_subunit [nucleus] => YOL041C_subunit [cytoplasm]

8993. Importing YOL077C into n
   YOL077C_peptide [cytoplasm] => YOL077C_peptide [nucleus]

8994. export YOL077C subunit from n
   YOL077C_subunit [nucleus] => YOL077C_subunit [cytoplasm]

8995. Importing YOL144W into n
   YOL144W_peptide [cytoplasm] => YOL144W_peptide [nucleus]

8996. export YOL144W subunit from n
   YOL144W_subunit [nucleus] => YOL144W_subunit [cytoplasm]

8997. Importing YOR004W into m
   YOR004W_peptide [cytoplasm] => YOR004W_peptide [mitochondrion]

8998. export YOR004W subunit from m
   YOR004W_subunit [mitochondrion] => YOR004W_subunit [cytoplasm]

8999. Importing YOR048C into n
   YOR048C_peptide [cytoplasm] => YOR048C_peptide [nucleus]

9000. export YOR048C subunit from n
   YOR048C_subunit [nucleus] => YOR048C_subunit [cytoplasm]

9001. Importing YOR078W into n
   YOR078W_peptide [cytoplasm] => YOR078W_peptide [nucleus]

9002. export YOR078W subunit from n
   YOR078W_subunit [nucleus] => YOR078W_subunit [cytoplasm]

9003. Importing YOR206W into n
   YOR206W_peptide [cytoplasm] => YOR206W_peptide [nucleus]

9004. export YOR206W subunit from n
   YOR206W_subunit [nucleus] => YOR206W_subunit [cytoplasm]

9005. Importing YOR272W into n
   YOR272W_peptide [cytoplasm] => YOR272W_peptide [nucleus]

9006. export YOR272W subunit from n
   YOR272W_subunit [nucleus] => YOR272W_subunit [cytoplasm]

9007. Importing YOR287C into n
   YOR287C_peptide [cytoplasm] => YOR287C_peptide [nucleus]

9008. export YOR287C subunit from n
   YOR287C_subunit [nucleus] => YOR287C_subunit [cytoplasm]

9009. Importing YOR294W into n
   YOR294W_peptide [cytoplasm] => YOR294W_peptide [nucleus]

9010. export YOR294W subunit from n
   YOR294W_subunit [nucleus] => YOR294W_subunit [cytoplasm]

9011. Importing YOR310C into n
   YOR310C_peptide [cytoplasm] => YOR310C_peptide [nucleus]

9012. export YOR310C subunit from n
   YOR310C_subunit [nucleus] => YOR310C_subunit [cytoplasm]

9013. Importing YPL043W into n
   YPL043W_peptide [cytoplasm] => YPL043W_peptide [nucleus]

9014. export YPL043W subunit from n
   YPL043W_subunit [nucleus] => YPL043W_subunit [cytoplasm]

9015. Importing YPL093W into n
   YPL093W_peptide [cytoplasm] => YPL093W_peptide [nucleus]

9016. export YPL093W subunit from n
   YPL093W_subunit [nucleus] => YPL093W_subunit [cytoplasm]

9017. Importing YPL126W into n
   YPL126W_peptide [cytoplasm] => YPL126W_peptide [nucleus]

9018. export YPL126W subunit from n
   YPL126W_subunit [nucleus] => YPL126W_subunit [cytoplasm]

9019. Importing YPL146C into n
   YPL146C_peptide [cytoplasm] => YPL146C_peptide [nucleus]

9020. export YPL146C subunit from n
   YPL146C_subunit [nucleus] => YPL146C_subunit [cytoplasm]

9021. Importing YPR112C into n
   YPR112C_peptide [cytoplasm] => YPR112C_peptide [nucleus]

9022. export YPR112C subunit from n
   YPR112C_subunit [nucleus] => YPR112C_subunit [cytoplasm]

9023. Importing YPR137W into n
   YPR137W_peptide [cytoplasm] => YPR137W_peptide [nucleus]

9024. export YPR137W subunit from n
   YPR137W_subunit [nucleus] => YPR137W_subunit [cytoplasm]

9025. Importing YPR143W into n
   YPR143W_peptide [cytoplasm] => YPR143W_peptide [nucleus]

9026. export YPR143W subunit from n
   YPR143W_subunit [nucleus] => YPR143W_subunit [cytoplasm]

9027. Importing YPR144C into n
   YPR144C_peptide [cytoplasm] => YPR144C_peptide [nucleus]

9028. export YPR144C subunit from n
   YPR144C_subunit [nucleus] => YPR144C_subunit [cytoplasm]

9029. dummyER Signal peptidase
   H2O [cytoplasm] + dummyER_translocate_3 [cytoplasm] => dummyER [endoplasmic reticulum] + dummyER_sp [endoplasmic reticulum]

9030. dummyER_export sp to cytosol
   dummyER_sp [endoplasmic reticulum] => dummyER_sp [cytoplasm]

9031. dummyER_DSB_GPI_removes the acyl chain from the inositol_Bst1p
   dummyER_DSB_GPI_G1 [endoplasmic reticulum] => 0.0197254 palmitate [endoplasmic reticulum membrane] + dummyER_DSB_GPI_G2 [endoplasmic reticulum]

9032. dummyER_DSB_GPI_G6_OG_M1_M9_Survaliancecplx formation of misfoled protein_Yos9p_Hrd1p_Hrd3p
   8 Ubiquitin_for_Transfer [cytoplasm] + dummyER_DSB_GPI_G6_OG_M1_M9_misf_G5 [endoplasmic reticulum] => 8 Ubiquitin [cytoplasm] + dummyER_DSB_GPI_G6_OG_M1_M9_misf_G6 [cytoplasm]

9033. dummyER DSB GPI G6 OG M1 M9 ERAD sec Dsk2p Rad23p Png1p Uba1p complex
   dummyER_DSB_GPI_G6_OG_M1_M9_misf_G6 [cytoplasm] => 0.385943 N-acetyl-alpha-D-glucosamine 1-phosphate [cytoplasm] + 1.44076 D-mannose [endoplasmic reticulum] + dummyER_misfolding [cytoplasm]

9034. dummyER_DSB_GPI_G6_OG_M1_M8_COPII_GPI_ERGLB_Sec13p_Sec31p_Sec16p_Sed4p_Sec5p_Sec17p COPII formation
   dummyER_DSB_GPI_G6_OG_M1_M8_GPI_G1_COP [endoplasmic reticulum] => dummyER_DSB_GPI_G6_OG_M1_M8_GPI_G2_COP [cytoplasm]

9035. dummyER_DSB_GPI_G6_OG_M1_M8_COPII_GPI_ERGLB_Ypt1p_Uso1p_bug1p_Bet3p_Bet5p_Trs20p_Trs23p_Trs31p_Trs33p COPII fusion
   H2O [cytoplasm] + GTP [cytoplasm] + dummyER_DSB_GPI_G6_OG_M1_M8_GPI_G2_COP [cytoplasm] => H+ [cytoplasm] + phosphate [cytoplasm] + GDP [cytoplasm] + dummyER_DSB_GPI_G6_OG_M1_M8 [Golgi]

9036. dummyER DSB GPI G6 OG M1 M8 GNG G4 GOG G2 mature transportFromGolgiToOthercompartment
   dummyER_DSB_GPI_G6_OG_M1_M8_GNG_G4_GOG_G2_mature [Golgi] => dummyER_folding [cytoplasm]

9037. PH20 Signal peptidase
   H2O [cytoplasm] + PH20_translocate_3 [cytoplasm] => PH20 [endoplasmic reticulum] + PH20_sp [endoplasmic reticulum]

9038. PH20_export sp to cytosol
   PH20_sp [endoplasmic reticulum] => PH20_sp [cytoplasm]

9039. PH20_M9_Survaliancecplx formation of misfoled protein_Yos9p_Hrd1p_Hrd3p
   8 Ubiquitin_for_Transfer [cytoplasm] + PH20_M9_misf_G5 [endoplasmic reticulum] => 8 Ubiquitin [cytoplasm] + PH20_M9_misf_G6 [cytoplasm]

9040. PH20 M9 ERAD sec Dsk2p Rad23p Png1p Uba1p complex
   PH20_M9_misf_G6 [cytoplasm] => 12 N-acetyl-alpha-D-glucosamine 1-phosphate [cytoplasm] + 42 D-mannose [endoplasmic reticulum] + PH20_misfolding [cytoplasm]

9041. PH20_M8_COPII_common_ERGLA_Sec12p_Sar1p_Sec23p_Sec24p_Erv29p COPII formation
   PH20_M8_COP_coated [endoplasmic reticulum] => PH20_M8_COP_coated [cytoplasm]

9042. PH20_M8_COPII_common_ERGLA_Ypt1p_Uso1p_bug1p_Bet3p_Bet5p_Trs20p_Trs23p_Trs31p_Trs33p COPII fusion
   H2O [cytoplasm] + GTP [cytoplasm] + PH20_M8_COP_coated [cytoplasm] => H+ [cytoplasm] + phosphate [cytoplasm] + GDP [cytoplasm] + PH20_M8 [Golgi]

9043. PH20 M8 GNG G4 mature HDSVI Arf1p Pep12p Swa2p Chc1p Clc1p Apl4p Apl2p Apm1p Aps1p
   H2O [cytoplasm] + GTP [cytoplasm] + PH20_M8_GNG_G4_mature [Golgi] => H+ [cytoplasm] + phosphate [cytoplasm] + GDP [cytoplasm] + PH20_M8_GNG_G4_mature [cell envelope]

9044. PH20 M8 GNG G4 mature HDSVII Vps1p Chc1p Clc1p
   H2O [cytoplasm] + GTP [cytoplasm] + PH20_M8_GNG_G4_mature [cell envelope] => H+ [cytoplasm] + phosphate [cytoplasm] + GDP [cytoplasm] + PH20_folding [extracellular]

9045. deoxyhypusine synthase, cytosolic/mitochondrial
   H2O [cytoplasm] + spermidine [cytoplasm] + ubiquinone-6 [mitochondrion] => 4-aminobutanal [cytoplasm] + trimethylenediamine [cytoplasm] + ubiquinol-6 [mitochondrion]
   Genes: DYS1

9046. 4-aminobutanal transport
   4-aminobutanal [cytoplasm] <=> 4-aminobutanal [mitochondrion]

9047. dolichyl-phosphate D-mannosyltransferase
   GDP-alpha-D-mannose [cytoplasm] + dolichyl phosphate [cytoplasm] => GDP [cytoplasm] + dolichyl D-mannosyl phosphate [endoplasmic reticulum]
   Genes: DPM1

9048. MPD FLippase
   dolichyl D-mannosyl phosphate [endoplasmic reticulum] => dolichyl D-mannosyl phosphate [cytoplasm]
   Genes: RFT1

9049. 8-Amino-7-oxononanoate transport
   H+ [extracellular] + 8-amino-7-oxononanoate [extracellular] => H+ [cytoplasm] + 8-amino-7-oxononanoate [cytoplasm]
   Genes: BIO5

9050. 8-Amino-7-oxononanoate transport
   H+ [cytoplasm] + 8-amino-7-oxononanoate [cytoplasm] => H+ [extracellular] + 8-amino-7-oxononanoate [extracellular]
   Genes: BIO5

9051. choline transport
   H+ [extracellular] + choline [extracellular] => H+ [cytoplasm] + choline [cytoplasm]
   Genes: HNM1

9052. choline transport
   choline [cytoplasm] => choline [cell envelope]
   Genes: HNM1

9053. choline transport
   choline [cell envelope] => choline [cytoplasm]
   Genes: HNM1

9054. choline transport
   choline [cytoplasm] => choline [cell envelope]
   Genes: PNS1

9055. choline transport
   choline [cell envelope] => choline [cytoplasm]
   Genes: PNS1

9056. Protein PNS1 (pH nine-sensitive protein 1)
   choline [cytoplasm] => choline [extracellular]
   Genes: PNS1

9057. Protein PNS1 (pH nine-sensitive protein 1)
   choline [extracellular] => choline [cytoplasm]
   Genes: PNS1

9058. CTP transport
   H+ [cytoplasm] + CTP [cytoplasm] + CMP [mitochondrion] => H+ [mitochondrion] + CMP [cytoplasm] + CTP [mitochondrion]
   Genes: RIM2

9059. CTP transport, mitochondrion-mitochondrial membrane
   CTP [mitochondrion] => CTP [mitochondrial membrane]
   Genes: RIM2

9060. CTP transport, mitochondrion-mitochondrial membrane
   CTP [mitochondrial membrane] => CTP [mitochondrion]
   Genes: RIM2

9061. CTP/CMP antiport
   2 H+ [cytoplasm] + CTP [cytoplasm] + CMP [mitochondrion] => 2 H+ [mitochondrion] + CMP [cytoplasm] + CTP [mitochondrion]
   Genes: RIM2

9062. D-lactate transport
   H+ [extracellular] + (R)-lactate [extracellular] => (R)-lactate [cytoplasm] + H+ [cytoplasm]
   Genes: JEN1

9063. D-lactate transport
   (R)-lactate [cytoplasm] + H+ [cytoplasm] => H+ [extracellular] + (R)-lactate [extracellular]
   Genes: JEN1

9064. D-lactate transport
   (R)-lactate [cytoplasm] + H+ [cytoplasm] => (R)-lactate [mitochondrion] + H+ [mitochondrion] Closed in the default model.

9065. episterol transport
   episterol [extracellular] => episterol [cytoplasm]
   Genes: PDR11

9066. episterol transport
   episterol [cytoplasm] => episterol [extracellular]
   Genes: PDR11

9067. episterol transport
   episterol [extracellular] => episterol [cytoplasm]
   Genes: AUS1

9068. episterol transport
   episterol [cytoplasm] => episterol [extracellular]
   Genes: AUS1

9069. episterol transport, cytoplasm-ER membrane
   episterol [cytoplasm] <=> episterol [endoplasmic reticulum membrane]

9070. episterol transport, ER membrane-lipid particle
   episterol [endoplasmic reticulum membrane] <=> episterol [lipid particle]

9071. ethanolamine transport
   ethanolamine [extracellular] => ethanolamine [cytoplasm]
   Genes: HNM1

9072. ethanolamine transport
   ethanolamine [cytoplasm] => ethanolamine [extracellular]
   Genes: HNM1

9073. fecosterol transport
   fecosterol [extracellular] => fecosterol [cytoplasm]
   Genes: PDR11

9074. fecosterol transport
   fecosterol [cytoplasm] => fecosterol [extracellular]
   Genes: PDR11

9075. fecosterol transport
   fecosterol [extracellular] => fecosterol [cytoplasm]
   Genes: AUS1

9076. fecosterol transport
   fecosterol [cytoplasm] => fecosterol [extracellular]
   Genes: AUS1

9077. fecosterol transport
   fecosterol [cytoplasm] => fecosterol [cell envelope]
   Genes: PDR11

9078. fecosterol transport
   fecosterol [cell envelope] => fecosterol [cytoplasm]
   Genes: PDR11

9079. fecosterol transport
   fecosterol [cytoplasm] => fecosterol [cell envelope]
   Genes: AUS1

9080. fecosterol transport
   fecosterol [cell envelope] => fecosterol [cytoplasm]
   Genes: AUS1

9081. fecosterol transport, cytoplasm-ER membrane
   fecosterol [cytoplasm] <=> fecosterol [endoplasmic reticulum membrane]

9082. fecosterol transport, ER membrane-lipid particle
   fecosterol [endoplasmic reticulum membrane] <=> fecosterol [lipid particle]

9083. GDP-mannose antiport
   GDP-alpha-D-mannose [cytoplasm] + GMP [Golgi] => GMP [cytoplasm] + GDP-alpha-D-mannose [Golgi]
   Genes: VRG4

9084. GDP-alpha-D-mannose transport
   GDP-alpha-D-mannose [Golgi] => GDP-alpha-D-mannose [cytoplasm]
   Genes: VRG4

9085. GDP-alpha-D-mannose transport
   GDP-alpha-D-mannose [cytoplasm] => GDP-alpha-D-mannose [Golgi]
   Genes: VRG4

9086. glycero-3-phospho-1-inositol transport
   1-(sn-glycero-3-phospho)-1D-myo-inositol [extracellular] => 1-(sn-glycero-3-phospho)-1D-myo-inositol [cytoplasm]
   Genes: GIT1

9087. glycero-3-phospho-1-inositol transport
   1-(sn-glycero-3-phospho)-1D-myo-inositol [cytoplasm] => 1-(sn-glycero-3-phospho)-1D-myo-inositol [extracellular]
   Genes: GIT1

9088. 1-(sn-glycero-3-phospho)-1D-myo-inositol transport, cell envelope-cytoplasm
   1-(sn-glycero-3-phospho)-1D-myo-inositol [cytoplasm] => 1-(sn-glycero-3-phospho)-1D-myo-inositol [cell envelope]
   Genes: GIT1

9089. 1-(sn-glycero-3-phospho)-1D-myo-inositol transport, cell envelope-cytoplasm
   1-(sn-glycero-3-phospho)-1D-myo-inositol [cell envelope] => 1-(sn-glycero-3-phospho)-1D-myo-inositol [cytoplasm]
   Genes: GIT1

9090. glycine transport
   H+ [extracellular] + L-glycine [extracellular] => H+ [cytoplasm] + L-glycine [cytoplasm]
   Genes: AGP1

9091. glycine transport
   H+ [cytoplasm] + L-glycine [cytoplasm] => H+ [extracellular] + L-glycine [extracellular]
   Genes: AGP1

9092. glycine transport
   H+ [extracellular] + L-glycine [extracellular] => H+ [cytoplasm] + L-glycine [cytoplasm]
   Genes: GAP1

9093. glycine transport
   H+ [cytoplasm] + L-glycine [cytoplasm] => H+ [extracellular] + L-glycine [extracellular]
   Genes: GAP1

9094. glycine transport
   H+ [extracellular] + L-glycine [extracellular] => H+ [cytoplasm] + L-glycine [cytoplasm]
   Genes: TAT2

9095. glycine transport
   H+ [cytoplasm] + L-glycine [cytoplasm] => H+ [extracellular] + L-glycine [extracellular]
   Genes: TAT2

9096. glycine transport
   H+ [extracellular] + L-glycine [extracellular] => H+ [cytoplasm] + L-glycine [cytoplasm]
   Genes: PUT4

9097. glycine transport
   H+ [cytoplasm] + L-glycine [cytoplasm] => H+ [extracellular] + L-glycine [extracellular]
   Genes: PUT4

9098. glycine transport
   H+ [extracellular] + L-glycine [extracellular] => H+ [cytoplasm] + L-glycine [cytoplasm]
   Genes: DIP5

9099. glycine transport
   H+ [cytoplasm] + L-glycine [cytoplasm] => H+ [extracellular] + L-glycine [extracellular]
   Genes: DIP5

9100. glycine transport
   L-glycine [cytoplasm] => L-glycine [mitochondrion]
   Genes: YMC1

9101. glycine transport
   L-glycine [mitochondrion] => L-glycine [cytoplasm]
   Genes: YMC1

9102. Glycine transport (vacuole)
   H+ [cytoplasm] + L-glycine [cytoplasm] <=> H+ [vacuole] + L-glycine [vacuole]

9103. guanine transport
   H+ [extracellular] + guanine [extracellular] => H+ [cytoplasm] + guanine [cytoplasm]
   Genes: FCY2

9104. guanine transport
   H+ [cytoplasm] + guanine [cytoplasm] => H+ [extracellular] + guanine [extracellular]
   Genes: FCY2

9105. guanine transport
   H+ [extracellular] + guanine [extracellular] => H+ [cytoplasm] + guanine [cytoplasm]
   Genes: FCY21

9106. guanine transport
   H+ [cytoplasm] + guanine [cytoplasm] => H+ [extracellular] + guanine [extracellular]
   Genes: FCY21

9107. guanine transport
   H+ [extracellular] + guanine [extracellular] => H+ [cytoplasm] + guanine [cytoplasm]
   Genes: FCY22

9108. guanine transport
   H+ [cytoplasm] + guanine [cytoplasm] => H+ [extracellular] + guanine [extracellular]
   Genes: FCY22

9109. guanine transport
   H+ [extracellular] + guanine [extracellular] => H+ [cytoplasm] + guanine [cytoplasm]
   Genes: TPN1

9110. guanine transport
   H+ [cytoplasm] + guanine [cytoplasm] => H+ [extracellular] + guanine [extracellular]
   Genes: TPN1

9111. guanine transport
   guanine [cytoplasm] <=> guanine [mitochondrion]

9112. L-arganine transport
   H+ [extracellular] + L-arginine [extracellular] => H+ [cytoplasm] + L-arginine [cytoplasm]
   Genes: CAN1

9113. L-arganine transport
   H+ [cytoplasm] + L-arginine [cytoplasm] => H+ [extracellular] + L-arginine [extracellular]
   Genes: CAN1

9114. L-arganine transport
   H+ [extracellular] + L-arginine [extracellular] => H+ [cytoplasm] + L-arginine [cytoplasm]
   Genes: GAP1

9115. L-arganine transport
   H+ [cytoplasm] + L-arginine [cytoplasm] => H+ [extracellular] + L-arginine [extracellular]
   Genes: GAP1

9116. L-arganine transport
   H+ [extracellular] + L-arginine [extracellular] => H+ [cytoplasm] + L-arginine [cytoplasm]
   Genes: ALP1

9117. L-arganine transport
   H+ [cytoplasm] + L-arginine [cytoplasm] => H+ [extracellular] + L-arginine [extracellular]
   Genes: ALP1

9118. L-arganine transport
   L-arginine [cytoplasm] + H+ [vacuole] => H+ [cytoplasm] + L-arginine [vacuole]
   Genes: YPQ1

9119. Probable vacuolar amino acid transporter YPQ3 (PQ-loop repeat-containing protein 3) (Protein RTC2) (Restriction of telomere capping protein 2)
   L-arginine [vacuole] => L-arginine [cytoplasm]
   Genes: RTC2

9120. L-arganine transport
   L-arginine [cytoplasm] + H+ [vacuole] => H+ [cytoplasm] + L-arginine [vacuole]
   Genes: VBA2

9121. Probable vacuolar amino acid transporter YPQ3 (PQ-loop repeat-containing protein 3) (Protein RTC2) (Restriction of telomere capping protein 2)
   L-arginine [vacuole] => L-arginine [cytoplasm]
   Genes: YPQ2

9122. arginine transport
   H+ [cytoplasm] + L-arginine [cytoplasm] => H+ [mitochondrion] + L-arginine [mitochondrion]
   Genes: RTC2

9123. Probable vacuolar amino acid transporter YPQ3 (PQ-loop repeat-containing protein 3) (Protein RTC2) (Restriction of telomere capping protein 2)
   L-arginine [cytoplasm] => L-arginine [vacuole]
   Genes: RTC2

9124. Probable vacuolar amino acid transporter YPQ3 (PQ-loop repeat-containing protein 3) (Protein RTC2) (Restriction of telomere capping protein 2)
   L-arginine [cytoplasm] => L-arginine [vacuole]
   Genes: YPQ2

9125. L-asparagine transport
   H+ [extracellular] + L-asparagine [extracellular] => H+ [cytoplasm] + L-asparagine [cytoplasm]
   Genes: AGP1

9126. L-asparagine transport
   H+ [cytoplasm] + L-asparagine [cytoplasm] => H+ [extracellular] + L-asparagine [extracellular]
   Genes: AGP1

9127. L-asparagine transport
   H+ [extracellular] + L-asparagine [extracellular] => H+ [cytoplasm] + L-asparagine [cytoplasm]
   Genes: GNP1

9128. L-asparagine transport
   H+ [cytoplasm] + L-asparagine [cytoplasm] => H+ [extracellular] + L-asparagine [extracellular]
   Genes: GNP1

9129. L-asparagine transport
   H+ [extracellular] + L-asparagine [extracellular] => H+ [cytoplasm] + L-asparagine [cytoplasm]
   Genes: GAP1

9130. L-asparagine transport
   H+ [cytoplasm] + L-asparagine [cytoplasm] => H+ [extracellular] + L-asparagine [extracellular]
   Genes: GAP1

9131. L-asparagine transport
   H+ [extracellular] + L-asparagine [extracellular] => H+ [cytoplasm] + L-asparagine [cytoplasm]
   Genes: DIP5

9132. L-asparagine transport
   H+ [cytoplasm] + L-asparagine [cytoplasm] => H+ [extracellular] + L-asparagine [extracellular]
   Genes: DIP5

9133. L-asparagine transport
   L-asparagine [cytoplasm] + H+ [vacuole] => H+ [cytoplasm] + L-asparagine [vacuole]
   Genes: AVT1

9134. L-aspartate transport
   H+ [vacuole] + L-asparagine [vacuole] => H+ [cytoplasm] + L-asparagine [cytoplasm]
   Genes: AVT3

9135. asparagine transport
   L-asparagine [cytoplasm] => L-asparagine [mitochondrion]
   Genes: GNP1

9136. L-aspartate transport
   H+ [vacuole] + L-asparagine [vacuole] => H+ [cytoplasm] + L-asparagine [cytoplasm]
   Genes: AVT4

9137. L-cystine transport
   H+ [extracellular] + L-cysteine [extracellular] => H+ [cytoplasm] + L-cysteine [cytoplasm]
   Genes: BAP2

9138. L-cystine transport
   H+ [cytoplasm] + L-cysteine [cytoplasm] => H+ [extracellular] + L-cysteine [extracellular]
   Genes: BAP2

9139. L-cystine transport
   H+ [extracellular] + L-cysteine [extracellular] => H+ [cytoplasm] + L-cysteine [cytoplasm]
   Genes: TAT1

9140. L-cystine transport
   H+ [cytoplasm] + L-cysteine [cytoplasm] => H+ [extracellular] + L-cysteine [extracellular]
   Genes: TAT1

9141. L-cystine transport
   H+ [extracellular] + L-cysteine [extracellular] => H+ [cytoplasm] + L-cysteine [cytoplasm]
   Genes: AGP1

9142. L-cystine transport
   H+ [cytoplasm] + L-cysteine [cytoplasm] => H+ [extracellular] + L-cysteine [extracellular]
   Genes: AGP1

9143. L-cystine transport
   H+ [extracellular] + L-cysteine [extracellular] => H+ [cytoplasm] + L-cysteine [cytoplasm]
   Genes: BAP3

9144. L-cystine transport
   H+ [cytoplasm] + L-cysteine [cytoplasm] => H+ [extracellular] + L-cysteine [extracellular]
   Genes: BAP3

9145. L-cystine transport
   H+ [extracellular] + L-cysteine [extracellular] => H+ [cytoplasm] + L-cysteine [cytoplasm]
   Genes: GNP1

9146. L-cystine transport
   H+ [cytoplasm] + L-cysteine [cytoplasm] => H+ [extracellular] + L-cysteine [extracellular]
   Genes: GNP1

9147. L-cystine transport
   H+ [extracellular] + L-cysteine [extracellular] => H+ [cytoplasm] + L-cysteine [cytoplasm]
   Genes: GAP1

9148. L-cystine transport
   H+ [cytoplasm] + L-cysteine [cytoplasm] => H+ [extracellular] + L-cysteine [extracellular]
   Genes: GAP1

9149. L-cystine transport
   H+ [extracellular] + L-cysteine [extracellular] => H+ [cytoplasm] + L-cysteine [cytoplasm]
   Genes: TAT2

9150. L-cystine transport
   H+ [cytoplasm] + L-cysteine [cytoplasm] => H+ [extracellular] + L-cysteine [extracellular]
   Genes: TAT2

9151. L-cysteine transporting into mitochondrion
   L-cysteine [cytoplasm] => L-cysteine [mitochondrion]

9152. L-glutamine transport
   L-glutamine [cytoplasm] + H+ [vacuole] => H+ [cytoplasm] + L-glutamine [vacuole]
   Genes: AVT1

9153. L-glutamine transport
   H+ [vacuole] + L-glutamine [vacuole] => H+ [cytoplasm] + L-glutamine [cytoplasm]
   Genes: AVT3

9154. L-glutamine transport
   H+ [cytoplasm] + L-glutamine [cytoplasm] => H+ [extracellular] + L-glutamine [extracellular]
   Genes: AGP1

9155. L-glutamine transport
   H+ [extracellular] + L-glutamine [extracellular] => H+ [cytoplasm] + L-glutamine [cytoplasm]
   Genes: AGP1

9156. L-glutamine transport
   H+ [cytoplasm] + L-glutamine [cytoplasm] => H+ [extracellular] + L-glutamine [extracellular]
   Genes: GNP1

9157. L-glutamine transport
   H+ [extracellular] + L-glutamine [extracellular] => H+ [cytoplasm] + L-glutamine [cytoplasm]
   Genes: GNP1

9158. L-glutamine transport
   H+ [cytoplasm] + L-glutamine [cytoplasm] => H+ [extracellular] + L-glutamine [extracellular]
   Genes: GAP1

9159. L-glutamine transport
   H+ [extracellular] + L-glutamine [extracellular] => H+ [cytoplasm] + L-glutamine [cytoplasm]
   Genes: GAP1

9160. L-glutamine transport
   H+ [cytoplasm] + L-glutamine [cytoplasm] => H+ [extracellular] + L-glutamine [extracellular]
   Genes: DIP5

9161. L-glutamine transport
   H+ [extracellular] + L-glutamine [extracellular] => H+ [cytoplasm] + L-glutamine [cytoplasm]
   Genes: DIP5

9162. L-glutamine transport
   L-glutamine [cytoplasm] <=> L-glutamine [nucleus]

9163. L-glutamine transport
   L-glutamine [cytoplasm] <=> L-glutamine [mitochondrion]

9164. L-glutamine transport
   H+ [vacuole] + L-glutamine [vacuole] => H+ [cytoplasm] + L-glutamine [cytoplasm]
   Genes: AVT4

9165. L-histidine transport, vacuolar
   L-histidine [cytoplasm] + H+ [vacuole] => H+ [cytoplasm] + L-histidine [vacuole]
   Genes: YPQ1

9166. Probable vacuolar amino acid transporter YPQ3 (PQ-loop repeat-containing protein 3) (Protein RTC2) (Restriction of telomere capping protein 2)
   L-histidine [vacuole] => L-histidine [cytoplasm]
   Genes: RTC2

9167. L-histidine transport, vacuolar
   L-histidine [cytoplasm] + H+ [vacuole] => H+ [cytoplasm] + L-histidine [vacuole]
   Genes: VBA2

9168. Probable vacuolar amino acid transporter YPQ3 (PQ-loop repeat-containing protein 3) (Protein RTC2) (Restriction of telomere capping protein 2)
   L-histidine [vacuole] => L-histidine [cytoplasm]
   Genes: YPQ2

9169. L-histidine transport, vacuolar
   L-histidine [cytoplasm] + H+ [vacuole] => H+ [cytoplasm] + L-histidine [vacuole]
   Genes: VBA3

9170. L-histidine transport, vacuolar
   L-histidine [cytoplasm] + H+ [vacuole] => H+ [cytoplasm] + L-histidine [vacuole]
   Genes: VBA1

9171. L-histidine transport
   H+ [cytoplasm] + L-histidine [cytoplasm] => H+ [extracellular] + L-histidine [extracellular]
   Genes: TAT1

9172. L-histidine transport
   H+ [extracellular] + L-histidine [extracellular] => H+ [cytoplasm] + L-histidine [cytoplasm]
   Genes: TAT1

9173. L-histidine transport
   H+ [cytoplasm] + L-histidine [cytoplasm] => H+ [extracellular] + L-histidine [extracellular]
   Genes: HIP1

9174. L-histidine transport
   H+ [extracellular] + L-histidine [extracellular] => H+ [cytoplasm] + L-histidine [cytoplasm]
   Genes: HIP1

9175. L-histidine transport
   H+ [cytoplasm] + L-histidine [cytoplasm] => H+ [extracellular] + L-histidine [extracellular]
   Genes: GAP1

9176. L-histidine transport
   H+ [extracellular] + L-histidine [extracellular] => H+ [cytoplasm] + L-histidine [cytoplasm]
   Genes: GAP1

9177. L-histidine transport, mitochondrial
   L-histidine [cytoplasm] => L-histidine [mitochondrion]
   Genes: RTC2

9178. Probable vacuolar amino acid transporter YPQ3 (PQ-loop repeat-containing protein 3) (Protein RTC2) (Restriction of telomere capping protein 2)
   L-histidine [cytoplasm] => L-histidine [vacuole]
   Genes: RTC2

9179. Probable vacuolar amino acid transporter YPQ3 (PQ-loop repeat-containing protein 3) (Protein RTC2) (Restriction of telomere capping protein 2)
   L-histidine [cytoplasm] => L-histidine [vacuole]
   Genes: YPQ2

9180. L-leucine transport, vacuoluar
   L-leucine [vacuole] => L-leucine [cytoplasm]
   Genes: ATG22

9181. L-leucine transport, vacuoluar
   L-leucine [cytoplasm] => L-leucine [vacuole]
   Genes: ATG22

9182. L-leucine transport, vacuoluar
   H+ [vacuole] + L-leucine [vacuole] => H+ [cytoplasm] + L-leucine [cytoplasm]
   Genes: AVT3

9183. L-leucine transport, vacuoluar
   L-leucine [cytoplasm] + H+ [vacuole] => H+ [cytoplasm] + L-leucine [vacuole]
   Genes: AVT1

9184. L-leucine transport, vacuoluar
   H+ [vacuole] + L-leucine [vacuole] => H+ [cytoplasm] + L-leucine [cytoplasm]
   Genes: AVT4

9185. L-leucine transport
   H+ [cytoplasm] + L-leucine [cytoplasm] => H+ [extracellular] + L-leucine [extracellular]
   Genes: BAP2

9186. L-leucine transport
   H+ [extracellular] + L-leucine [extracellular] => H+ [cytoplasm] + L-leucine [cytoplasm]
   Genes: BAP2

9187. L-leucine transport
   H+ [cytoplasm] + L-leucine [cytoplasm] => H+ [extracellular] + L-leucine [extracellular]
   Genes: TAT1

9188. L-leucine transport
   H+ [extracellular] + L-leucine [extracellular] => H+ [cytoplasm] + L-leucine [cytoplasm]
   Genes: TAT1

9189. L-leucine transport
   H+ [cytoplasm] + L-leucine [cytoplasm] => H+ [extracellular] + L-leucine [extracellular]
   Genes: AGP1

9190. L-leucine transport
   H+ [extracellular] + L-leucine [extracellular] => H+ [cytoplasm] + L-leucine [cytoplasm]
   Genes: AGP1

9191. L-leucine transport
   H+ [cytoplasm] + L-leucine [cytoplasm] => H+ [extracellular] + L-leucine [extracellular]
   Genes: BAP3

9192. L-leucine transport
   H+ [extracellular] + L-leucine [extracellular] => H+ [cytoplasm] + L-leucine [cytoplasm]
   Genes: BAP3

9193. L-leucine transport
   H+ [cytoplasm] + L-leucine [cytoplasm] => H+ [extracellular] + L-leucine [extracellular]
   Genes: GNP1

9194. L-leucine transport
   H+ [extracellular] + L-leucine [extracellular] => H+ [cytoplasm] + L-leucine [cytoplasm]
   Genes: GNP1

9195. L-leucine transport
   H+ [cytoplasm] + L-leucine [cytoplasm] => H+ [extracellular] + L-leucine [extracellular]
   Genes: GAP1

9196. L-leucine transport
   H+ [extracellular] + L-leucine [extracellular] => H+ [cytoplasm] + L-leucine [cytoplasm]
   Genes: GAP1

9197. L-lysine transport
   L-lysine [cytoplasm] + H+ [vacuole] => H+ [cytoplasm] + L-lysine [vacuole]
   Genes: YPQ1

9198. Probable vacuolar amino acid transporter YPQ3 (PQ-loop repeat-containing protein 3) (Protein RTC2) (Restriction of telomere capping protein 2)
   L-lysine [vacuole] => L-lysine [cytoplasm]
   Genes: RTC2

9199. L-lysine transport
   L-lysine [cytoplasm] + H+ [vacuole] => H+ [cytoplasm] + L-lysine [vacuole]
   Genes: VBA2

9200. Probable vacuolar amino acid transporter YPQ3 (PQ-loop repeat-containing protein 3) (Protein RTC2) (Restriction of telomere capping protein 2)
   L-lysine [vacuole] => L-lysine [cytoplasm]
   Genes: YPQ2

9201. L-lysine transport
   L-lysine [cytoplasm] + H+ [vacuole] => H+ [cytoplasm] + L-lysine [vacuole]
   Genes: VBA3

9202. L-lysine transport
   L-lysine [cytoplasm] + H+ [vacuole] => H+ [cytoplasm] + L-lysine [vacuole]
   Genes: VBA1

9203. L-lysine transport
   H+ [cytoplasm] + L-lysine [cytoplasm] => H+ [extracellular] + L-lysine [extracellular]
   Genes: GAP1

9204. L-lysine transport
   H+ [extracellular] + L-lysine [extracellular] => H+ [cytoplasm] + L-lysine [cytoplasm]
   Genes: GAP1

9205. L-lysine transport
   H+ [cytoplasm] + L-lysine [cytoplasm] => H+ [extracellular] + L-lysine [extracellular]
   Genes: LYP1

9206. L-lysine transport
   H+ [extracellular] + L-lysine [extracellular] => H+ [cytoplasm] + L-lysine [cytoplasm]
   Genes: LYP1

9207. lysine transport
   L-lysine [cytoplasm] => L-lysine [mitochondrion]
   Genes: RTC2

9208. Probable vacuolar amino acid transporter YPQ3 (PQ-loop repeat-containing protein 3) (Protein RTC2) (Restriction of telomere capping protein 2)
   L-lysine [cytoplasm] => L-lysine [vacuole]
   Genes: RTC2

9209. Probable vacuolar amino acid transporter YPQ3 (PQ-loop repeat-containing protein 3) (Protein RTC2) (Restriction of telomere capping protein 2)
   L-lysine [cytoplasm] => L-lysine [vacuole]
   Genes: YPQ2

9210. L-methionine transport
   H+ [extracellular] + L-methionine [extracellular] => H+ [cytoplasm] + L-methionine [cytoplasm]
   Genes: BAP2

9211. L-methionine transport
   H+ [cytoplasm] + L-methionine [cytoplasm] => H+ [extracellular] + L-methionine [extracellular]
   Genes: BAP2

9212. L-methionine transport
   H+ [extracellular] + L-methionine [extracellular] => H+ [cytoplasm] + L-methionine [cytoplasm]
   Genes: AGP1

9213. L-methionine transport
   H+ [cytoplasm] + L-methionine [cytoplasm] => H+ [extracellular] + L-methionine [extracellular]
   Genes: AGP1

9214. L-methionine transport
   H+ [extracellular] + L-methionine [extracellular] => H+ [cytoplasm] + L-methionine [cytoplasm]
   Genes: BAP3

9215. L-methionine transport
   H+ [cytoplasm] + L-methionine [cytoplasm] => H+ [extracellular] + L-methionine [extracellular]
   Genes: BAP3

9216. L-methionine transport
   H+ [extracellular] + L-methionine [extracellular] => H+ [cytoplasm] + L-methionine [cytoplasm]
   Genes: GNP1

9217. L-methionine transport
   H+ [cytoplasm] + L-methionine [cytoplasm] => H+ [extracellular] + L-methionine [extracellular]
   Genes: GNP1

9218. L-methionine transport
   H+ [extracellular] + L-methionine [extracellular] => H+ [cytoplasm] + L-methionine [cytoplasm]
   Genes: MUP1

9219. L-methionine transport
   H+ [cytoplasm] + L-methionine [cytoplasm] => H+ [extracellular] + L-methionine [extracellular]
   Genes: MUP1

9220. L-methionine transport
   H+ [extracellular] + L-methionine [extracellular] => H+ [cytoplasm] + L-methionine [cytoplasm]
   Genes: MUP3

9221. L-methionine transport
   H+ [cytoplasm] + L-methionine [cytoplasm] => H+ [extracellular] + L-methionine [extracellular]
   Genes: MUP3

9222. L-methionine transport
   H+ [extracellular] + L-methionine [extracellular] => H+ [cytoplasm] + L-methionine [cytoplasm]
   Genes: GAP1

9223. L-methionine transport
   H+ [cytoplasm] + L-methionine [cytoplasm] => H+ [extracellular] + L-methionine [extracellular]
   Genes: GAP1

9224. L-methionine transport, vacuoluar
   L-methionine [cytoplasm] <=> L-methionine [vacuole]

9225. L-methionine transporting into mitochondrion
   L-methionine [cytoplasm] => L-methionine [mitochondrion]

9226. methionine transport
   L-methionine [mitochondrion] => L-methionine [cytoplasm]
   Genes: GNP1

9227. L-phenylalanine transport
   H+ [extracellular] + L-phenylalanine [extracellular] => H+ [cytoplasm] + L-phenylalanine [cytoplasm]
   Genes: BAP2

9228. L-phenylalanine transport
   H+ [cytoplasm] + L-phenylalanine [cytoplasm] => H+ [extracellular] + L-phenylalanine [extracellular]
   Genes: BAP2

9229. L-phenylalanine transport
   H+ [extracellular] + L-phenylalanine [extracellular] => H+ [cytoplasm] + L-phenylalanine [cytoplasm]
   Genes: AGP1

9230. L-phenylalanine transport
   H+ [cytoplasm] + L-phenylalanine [cytoplasm] => H+ [extracellular] + L-phenylalanine [extracellular]
   Genes: AGP1

9231. L-phenylalanine transport
   H+ [extracellular] + L-phenylalanine [extracellular] => H+ [cytoplasm] + L-phenylalanine [cytoplasm]
   Genes: BAP3

9232. L-phenylalanine transport
   H+ [cytoplasm] + L-phenylalanine [cytoplasm] => H+ [extracellular] + L-phenylalanine [extracellular]
   Genes: BAP3

9233. L-phenylalanine transport
   H+ [extracellular] + L-phenylalanine [extracellular] => H+ [cytoplasm] + L-phenylalanine [cytoplasm]
   Genes: GAP1

9234. L-phenylalanine transport
   H+ [cytoplasm] + L-phenylalanine [cytoplasm] => H+ [extracellular] + L-phenylalanine [extracellular]
   Genes: GAP1

9235. L-phenylalanine transport
   H+ [extracellular] + L-phenylalanine [extracellular] => H+ [cytoplasm] + L-phenylalanine [cytoplasm]
   Genes: TAT2

9236. L-phenylalanine transport
   H+ [cytoplasm] + L-phenylalanine [cytoplasm] => H+ [extracellular] + L-phenylalanine [extracellular]
   Genes: TAT2

9237. phenylalanine transport
   L-phenylalanine [cytoplasm] => L-phenylalanine [mitochondrion]

9238. L-proline transport
   H+ [extracellular] + L-proline [extracellular] => H+ [cytoplasm] + L-proline [cytoplasm]
   Genes: GAP1

9239. L-proline transport
   H+ [cytoplasm] + L-proline [cytoplasm] => H+ [extracellular] + L-proline [extracellular]
   Genes: GAP1

9240. L-proline transport
   H+ [extracellular] + L-proline [extracellular] => H+ [cytoplasm] + L-proline [cytoplasm]
   Genes: PUT4

9241. L-proline transport
   H+ [cytoplasm] + L-proline [cytoplasm] => H+ [extracellular] + L-proline [extracellular]
   Genes: PUT4

9242. L-proline transport
   L-proline [cytoplasm] <=> L-proline [mitochondrion]

9243. L-serine transport
   H+ [extracellular] + L-serine [extracellular] => H+ [cytoplasm] + L-serine [cytoplasm]
   Genes: AGP1